One subsystem of SRR9274844.asm1 (Gibbons-Lab/2021_microbiome_course_data), a genome-scale metabolic model of an organism or community that the file does not name: 3 reactions and 13 genes.
The model file names no subsystems; reactions are grouped by the subsystem or pathway that their identifiers have in BiGG, VMH, KEGG or MetaCyc, so a group may be only a fragment of its pathway.

1. Potassium transport out via proton antiport
   H+ [extracellular space] + Potassium [cytosol] -> H+ [cytosol] + Potassium [extracellular space]
   Genes: k141_966_79

2. Nitrite transport, extracellular
   Nitrite [cytosol] <-> Nitrite [extracellular space]
   Genes: k141_1048_30 or k141_248_42 or k141_248_61 or k141_45_22 or k141_555_13

3. Cation Diffusion Facilitator (Cdf) Tcdb:2.A.4.2.3
   Zinc [extracellular space] -> Zinc [cytosol]
   Genes: k141_1216_36 or k141_1491_43 or k141_1555_7 or k141_1902_27 or k141_1906_81 or k141_314_49 or k141_678_16

Subsystem: Channel-type facilitator